AGORA2 Streptococcus agalactiae FSL S3 062: Folate metabolism
Organism: Streptococcus agalactiae FSL S3 062
24 reactions and 25 genes.

1. 4-amino-4-deoxychorismate synthase (ADCS), EC 2.6.1.85
   chorismate + L-glutamine → 4-amino-4-deoxychorismate + L-glutamate  (cytosol)
   Genes: SAG0011_RS0105000 or SAG0011_RS0109695

2. 4-aminobenzoate synthase (ADCL), EC 4.1.3.38
   4-amino-4-deoxychorismate → 4-Aminobenzoate + H+ + Pyruvate  (cytosol)
   Genes: SAG0011_RS0109695 or WP_000134321.1

3. dihydropteroate synthase (DHPS), EC 2.5.1.15
   2-Amino-4-hydroxy-6-hydroxymethyl-7,8-dihydropteridine + 4-Aminobenzoate → Dihydropteroate + H2O  (cytosol)
   Genes: (WP_000690156.1 or SAG0011_RS0101140) or aroA

4. dihydrofolate synthase (DHFS), EC 6.3.2.12
   ATP + Dihydropteroate + L-glutamate → ADP + 7,8-Dihydrofolate + H+ + phosphate  (cytosol)
   Genes: SAG0011_RS0101150 and (WP_000222109.1 or SAG0011_RS0101150)

5. dihydrofolate reductase (DHFOR2), EC 1.5.1.3
   7,8-Dihydrofolate + NADP+ ⇌ Folate + NADPH  (cytosol)
   Genes: QOR44_RS06445 or SAG0011_RS0102925 or WP_000358404.1

6. Dihydrofolate Reductase (DHFR), EC 1.5.1.3
   7,8-Dihydrofolate + H+ + NADPH ⇌ NADP+ + 5,6,7,8-Tetrahydrofolate  (cytosol)
   Genes: QOR44_RS06445 or WP_000358404.1 or SAG0011_RS0102925

7. 5-Formyltetrahydrofolate:L-glutamate N-formiminotransferase (5MTHFGLUNFT)
   5-formyltetrahydrofolate(2-) + L-glutamate ⇌ H+ + N-Formyl-L-glutamate + 5,6,7,8-Tetrahydrofolate  (cytosol)
   Genes: SAG0011_RS0104510 or WP_000163891.1

8. TetrahydrofolateL-glutamate gamma-ligase (ADP-forming) (FPGS_tm), EC 6.3.2.17
   ATP + L-glutamate + 5,6,7,8-Tetrahydrofolate → ADP + H+ + phosphate + Tetrahydrofolyl-[Glu](2)  (cytosol)
   Genes: SAG0011_RS0101150 and (WP_000222109.1 or SAG0011_RS0101150)

9. Formate-Tetrahydrofolate Ligase (FTHFL), EC 6.3.2.17
   ATP + Formate + 5,6,7,8-Tetrahydrofolate → 10-Formyltetrahydrofolate + ADP + phosphate  (cytosol)
   Genes: SAG0011_RS0110415 or WP_000845311.1

10. Folylpolyglutamate Synthetase (10Fthf) (FPGS7), EC 6.3.2.17
   10-Formyltetrahydrofolate + ATP + 4 L-glutamate → 10-formyltetrahydrofolate-[Glu](5) + ADP + 3 H2O + H+ + phosphate  (cytosol)
   Genes: (WP_000222109.1 or SAG0011_RS0101150) and SAG0011_RS0101150

11. Methenyltetrahydrofolate Cyclohydrolase (MTHFC), EC 3.5.4.9
   H2O + 5,10-Methenyltetrahydrofolate ⇌ 10-Formyltetrahydrofolate + H+  (cytosol)
   Genes: (WP_000845311.1 or SAG0011_RS0110415) or (SAG0011_RS0101880 and SAG0011_RS0101880)

12. Glutamate formiminotransferase (EC 2.1.2.5) @ Glutamate formyltransferase (GLUFORT)
   5-Formiminotetrahydrofolate + L-glutamate ⇌ N-Formimidoyl-L-glutamate + H+ + 5,6,7,8-Tetrahydrofolate  (cytosol)
   Genes: WP_000163891.1 or SAG0011_RS0104510

13. dihydropteroate synthase (FOLD3), EC 2.5.1.15
   2-Amino-4-hydroxy-6-hydroxymethyl-7,8-dihydropteridine diphosphate + 4-Aminobenzoate → Dihydropteroate + Diphosphate  (cytosol)
   Genes: (WP_000690156.1 or SAG0011_RS0101140) or aroA

14. alkaline phosphatase (Dihydroneopterin) (AKP1), EC 3.1.3.1
   7,8-dihydroneopterin 3-triphosphate(4-) + 3 H2O → Dihydroneopterin + 2 H+ + 3 phosphate  (cytosol)
   Genes: WP_000721256.1

15. dihydroneopterin aldolase (DHNPA), EC 4.1.2.25
   Dihydroneopterin → 2-Amino-4-hydroxy-6-hydroxymethyl-7,8-dihydropteridine + glycolaldehyde  (cytosol)
   Genes: SAG0011_RS0101135 or WP_000358072.1

16. 2-amino-4-hydroxy-6-hydroxymethyldihydropteridine diphosphokinase (HPPK), EC 2.7.6.3
   2-Amino-4-hydroxy-6-hydroxymethyl-7,8-dihydropteridine + ATP → 2-Amino-4-hydroxy-6-hydroxymethyl-7,8-dihydropteridine diphosphate + AMP + H+  (cytosol)
   Genes: SAG0011_RS0101130

17. Meso-diaminopimelate D-dehydrogenase (DAPMDH), EC 1.4.1.16
   meso-2,6-Diaminoheptanedioate + H2O + NADP+ ⇌ H+ + L-2-Amino-6-oxopimelate + NADPH + Ammonium  (cytosol)
   Genes: WP_000200440.1

18. 5-Formethyltetrahydrofolate Cyclo-Ligase (FTHFCL), EC 6.3.3.2
   5-formyltetrahydrofolate(2-) + ATP → ADP + 5,10-Methenyltetrahydrofolate + phosphate  (cytosol)
   Genes: SAG0011_RS0110310 or WP_000412415.1

19. Methylenetetrahydrofolate Dehydrogenase (NADP) (MTHFD), EC 1.5.1.5
   5,10-Methylenetetrahydrofolate + NADP+ ⇌ 5,10-Methenyltetrahydrofolate + NADPH  (cytosol)
   Genes: SAG0011_RS0101880 and SAG0011_RS0101880

20. methylenetetrahydrofolate reductase NADPH2 (METFR), EC 1.5.1.20
   5-Methyltetrahydrofolate + NADP+ ⇌ 2 H+ + 5,10-Methylenetetrahydrofolate + NADPH  (cytosol)
   Genes: SAG0011_RS0104035

21. GTP 7, 8-8, 9-Dihydrolase (r0120), EC 3.5.4.16
   GTP + H2O → Formamidopyrimidine nucleoside triphosphate  (cytosol)
   Genes: SAG0011_RS0101145

22. Formamidopyrimidine Nucleoside Triphosphate 7, 8-8, 9-Dihydrolase (r0775), EC 3.5.4.16
   Formamidopyrimidine nucleoside triphosphate + H2O → 2,5-Diaminopyrimidine nucleoside triphosphate + Formate + H+  (cytosol)
   Genes: SAG0011_RS0101145

23. GTP 7, 8-8, 9-Dihydrolase (r0777), EC 3.5.4.16
   2,5-Diaminopyrimidine nucleoside triphosphate → 2,5-Diamino-6-(5-triphosphoryl-3,4-trihydroxy-2-oxopentyl)- amino-4-oxopyrimidine  (cytosol)
   Genes: SAG0011_RS0101145

24. 2-Amino-4-Hydroxy-6- (Erythro-1, 2, 3-Trihydroxypropyl) Dihydropteridine Triphosphate 7, 8-8, 9-Dihydrolase (r0708), EC 3.5.4.16
   7,8-dihydroneopterin 3-triphosphate(4-) + H2O → 2,5-Diamino-6-(5-triphosphoryl-3,4-trihydroxy-2-oxopentyl)- amino-4-oxopyrimidine  (cytosol)
   Genes: SAG0011_RS0101145

Genes: SAG0011_RS0104510, WP_000163891.1, SAG0011_RS0109695, WP_000134321.1, SAG0011_RS0105000, WP_000721256.1, WP_000200440.1, QOR44_RS06445, SAG0011_RS0102925, WP_000358404.1, SAG0011_RS0101150, WP_000222109.1, SAG0011_RS0101135, WP_000358072.1, WP_000690156.1, SAG0011_RS0101140, aroA, SAG0011_RS0110310, WP_000412415.1, SAG0011_RS0110415, WP_000845311.1, SAG0011_RS0101130, SAG0011_RS0104035, SAG0011_RS0101880, SAG0011_RS0101145